Ribosome biogenesis in eukaryotes - Bifidobacterium longum subsp. longum BBMN68
KEGG pathway blb03008
Organism: Bifidobacterium longum subsp. longum BBMN68 (Prokaryotes > Bacteria > Actinomycetota > Bifidobacterium)
Projected from a reference pathway through KEGG orthologs, so not all of it need apply to this organism.
Class: Genetic Information Processing > Translation

Genes
- rnc (BBMN68_1057): Rnc [K03685; EC 3.1.26.3]
- orn2 (BBMN68_1756): Orn2 [K13288; EC 3.1.-.-]
